Path2Models BMID000000142709: Peptidoglycan biosynthesis
Organism: Methylophaga sp. (strain JAM7)
14 reactions and 10 genes.
The model assigns no subsystems; reactions are grouped by the KEGG pathway of their KEGG reaction, so a group may be only a fragment of its pathway. Arrows are two-way because the pipeline did not curate directions.

- H(+) + UDP-N-acetylmuramoyl-L-alanyl-D-glutamyl-6-carboxy-L-lysyl-D-alanyl-D-alanine + ADP + phosphate <=> UDP-N-acetylmuramoyl-L-alanyl-D-gamma-glutamyl-meso-2,6-diaminoheptanedioate(4-) + ATP + D-alanyl-D-alanine in the intracellular. UDP-N-acetylmuramoyl-L-alanyl-D-glutamyl-meso-2,6-diaminoheptanedioate:D-alanyl-D-alanine ligase(ADP-forming) (EC 6.3.2.10, 6.3.2.15), encoded by Q7C_873.
- H(+) + D-alanyl-D-alanine + ADP + phosphate <=> 2 D-alanine zwitterion + ATP in the intracellular. D-alanine:D-alanine ligase (ADP-forming) (EC 6.3.2.4), encoded by Q7C_866.
- H(+) + ADP + UDP-N-acetyl-alpha-D-muramoyl-L-alanyl-gamma-D-glutamyl-L-lysyl-D-alanyl-D-alanine + phosphate <=> ATP + D-alanyl-D-alanine + UDP-N-acetylmuramoyl-L-alanyl-D-gamma-glutamyl-L-lysine(3-) in the intracellular. UDP-N-acetylmuramoyl-L-alanyl-D-glutamyl-L-lysine:alanyl-D-alanine ligase (ADP-forming) (EC 6.3.2.10), encoded by Q7C_873.
- H(+) + UDP-N-acetylmuramoyl-L-alanyl-D-gamma-glutamyl-meso-2,6-diaminoheptanedioate(4-) + ADP + phosphate <=> ATP + meso-2,6-diaminopimelic acid dizwitterion + UDP-N-acetylmuramoyl-L-alanyl-D-glutamate(4-) in the intracellular. UDP-N-acetylmuramoyl-L-alanyl-D-glutamate:(L)-meso-2,6-diaminoheptanedioate gamma-ligase (ADP-forming) (EC 6.3.2.13), encoded by Q7C_874.
- H(+) + ADP + phosphate + UDP-N-acetylmuramoyl-L-alanyl-D-glutamate(4-) <=> UDP-N-acetylmuramoyl-L-alaninate(3-) + ATP + D-glutamate in the intracellular. UDP-N-acetylmuramoyl-L-alanine:D-glutamate ligase(ADP-forming) (EC 6.3.2.9), encoded by Q7C_871.
- H(+) + UDP-N-acetylmuramoyl-L-alaninate(3-) + ADP + phosphate <=> ATP + L-alanine zwitterion + UDP-N-acetyl-alpha-D-muramate in the intracellular. UDP-N-acetylmuramate:L-alanine ligase (ADP-forming) (EC 6.3.2.8), encoded by Q7C_868.
- H(+) + NADH(2-) + UDP-N-acetyl-3-O-(1-carboxylatovinyl)-alpha-D-glucosamine <=> UDP-N-acetyl-alpha-D-muramate + NAD(+) in the intracellular. UDP-N-acetylmuramate:NADP+ oxidoreductase (EC 1.1.1.158), encoded by Q7C_867.
- H(+) + UDP-N-acetyl-3-O-(1-carboxylatovinyl)-alpha-D-glucosamine + NADPH <=> NADP(+) + UDP-N-acetyl-alpha-D-muramate in the intracellular. UDP-N-acetylmuramate:NADP+ oxidoreductase (EC 1.1.1.158), encoded by Q7C_867.
- H2O + Undecaprenyl diphosphate <=> H(+) + ditrans,octacis-undecaprenyl phosphate + phosphate in the intracellular. undecaprenyl-diphosphate phosphohydrolase (EC 3.6.1.27), encoded by Q7C_1606.
- undecaprenyldiphosphonato-N-acetylmuramoyl-L-alanyl-D-gamma-glutamyl-L-lysyl-D-alanyl-D-alanine + UMP(2-) <=> UDP-N-acetyl-alpha-D-muramoyl-L-alanyl-gamma-D-glutamyl-L-lysyl-D-alanyl-D-alanine + ditrans,octacis-undecaprenyl phosphate in the intracellular. UDPMurAc(oyl-L-Ala-D-gamma-Glu-L-Lys-D-Ala-D-Ala):undecaprenyl-phosphate phospho-N-acetylmuramoyl-pentapeptide-transferase (EC 2.7.8.13), encoded by Q7C_872.
- UDP-N-acetylmuramoyl-L-alanyl-D-glutamyl-6-carboxy-L-lysyl-D-alanyl-D-alanine + ditrans,octacis-undecaprenyl phosphate <=> N-acetylmuramoyl-L-alanyl-D-glutamyl-meso-2,6-diaminopimelyl-D-alanyl-D-alanine-diphosphoundecaprenol + UMP(2-) in the intracellular. UDP-N-acetylmuramoyl-L-alanyl-gamma-D-glutamyl-meso-2,6-diaminopimeloyl-D-alanyl-D-alanine:undecaprenyl-phosphate phospho-N-acetylmuramoyl-pentapeptide-transferase (EC 2.7.8.13), encoded by Q7C_872.
- H(+) + N-acetylmuramoyl-L-alanyl-D-glutamyl-meso-2,6-diaminopimelyl-D-alanyl-D-alanine-diphosphoundecaprenyl-N-acetylglucosamine + UDP <=> N-acetylmuramoyl-L-alanyl-D-glutamyl-meso-2,6-diaminopimelyl-D-alanyl-D-alanine-diphosphoundecaprenol + UDP-N-acetyl-alpha-D-glucosamine(2-) in the intracellular. UDP-N-acetyl-D-glucosamine:undecaprenyl-diphospho-N-acetylmuramoyl-L-alanyl-gamma-D-glutamyl-meso-2,6-diaminopimeloyl-D-alanyl-D-alanine 4-beta-N-acetylglucosaminlytransferase (EC 2.4.1.227), encoded by Q7C_869.
- UDP-N-acetyl-alpha-D-glucosamine(2-) + phosphoenolpyruvate <=> UDP-N-acetyl-3-O-(1-carboxylatovinyl)-alpha-D-glucosamine + phosphate in the intracellular. Phosphoenolpyruvate:UDP-N-acetyl-D-glucosamine 1-carboxyvinyl-transferase (EC 2.5.1.7), encoded by Q7C_1640.
- H(+) + undecaprenyldiphosphonato-N-acetyl-(N-acetylglucosaminyl)muramoyl-L-alanyl-gamma-D-glutamyl-L-lysyl-D-alanyl-D-alanine + UDP <=> undecaprenyldiphosphonato-N-acetylmuramoyl-L-alanyl-D-gamma-glutamyl-L-lysyl-D-alanyl-D-alanine + UDP-N-acetyl-alpha-D-glucosamine(2-) in the intracellular. UDP-N-acetyl-D-glucosamine:N-acetyl-alpha-D-muramyl(oyl-L-Ala-gamma-D-Glu-L-Lys-D-Ala-D-Ala)-diphosphoundecaprenol 4-beta-N-acetylglucosaminlytransferase (EC 2.4.1.227), encoded by Q7C_869.